blankName (saracardoso/Metabolic_Models): Transport reactions (part 8 of 21)
Organism: Homo sapiens
4034 reactions and 586 genes.

1178. MAR07734
   choline [extracellular] + Na+ [extracellular] -> choline [cytosol] + Na+ [cytosol]
   Genes: SLC5A7 Closed in the default model.

1179. MAR08657
   choline [cytosol] -> choline [mitochondria] Closed in the default model.

1180. MAR08361
   choline [cytosol] -> choline [nucleus] Closed in the default model.

1181. MAR08524
   choline [cytosol] -> choline [Golgi apparatus] Closed in the default model.

1182. MAR08526
   choline [cytosol] -> choline [endoplasmic reticulum] Closed in the default model.

1183. Chloride Transport via Hydroxide Antiport (2:1), EC 2.7.3.2
   2 chloride [extracellular] + H2O [cytosol] -> 2 chloride [cytosol] + H2O [extracellular]
   Genes: SLC26A6
   Evidence: PMID 12759755 Closed in the default model.

1184. Neurotransmitter:Sodium Symporter (Nss) Tcdb:2.A.22.3.3, EC 2.3.1.86
   chloride [extracellular] + Na+ [extracellular] + taurine [extracellular] -> chloride [cytosol] + Na+ [cytosol] + taurine [cytosol]
   Genes: SLC6A6
   Evidence: PMID 12719981 Closed in the default model.

1185. MAR04986
   taurine [cytosol] -> taurine [peroxisome]
   Genes: SLC6A6 Closed in the default model.

1186. MAR05452
   Na+ [cytosol] + taurine [cytosol] -> Na+ [peroxisome] + taurine [peroxisome]
   Genes: SLC6A6 Closed in the default model.

1187. Secretion of Taurine
   taurine [cytosol] -> taurine [extracellular]
   Evidence: PMID 14992263

1188. MAR05451
   2 Na+ [extracellular] + taurine [extracellular] -> 2 Na+ [cytosol] + taurine [cytosol]
   Genes: SLC6A6 Closed in the default model.

1189. Transport of Taurine by Pat1
   H+ [extracellular] + taurine [extracellular] -> H+ [cytosol] + taurine [cytosol]
   Genes: SLC36A1
   Evidence: PMID 19074966, 18195088, 18400692, 15345686, 17123464, 11416204

1190. Transport of Guanidinoacetic Acid
   chloride [extracellular] + 2 Na+ [extracellular] + guanidinoacetate [extracellular] -> chloride [cytosol] + guanidinoacetate [cytosol] + 2 Na+ [cytosol] Closed in the default model.

1191. Transport of Guanidinoacetic Acid
   guanidinoacetate [extracellular] <-> guanidinoacetate [cytosol]

1192. Transport of 3-Ureidopropionate
   chloride [extracellular] + 2 Na+ [extracellular] + 3-ureidopropionate [extracellular] -> 3-ureidopropionate [cytosol] + chloride [cytosol] + 2 Na+ [cytosol] Closed in the default model.

1193. Carnitine Transport by Atb0
   chloride [extracellular] + L-carnitine [extracellular] + 2 Na+ [extracellular] -> chloride [cytosol] + L-carnitine [cytosol] + 2 Na+ [cytosol]
   Genes: SLC6A14 Closed in the default model.

1194. MAR08676
   L-carnitine [cytosol] <-> L-carnitine [extracellular]
   Genes: SLC22A4 or SLC22A5

1195. MAR08677
   L-carnitine [extracellular] + Na+ [extracellular] -> L-carnitine [cytosol] + Na+ [cytosol]
   Genes: SLC22A16 or SLC22A15 or SLC22A5 Closed in the default model.

1196. MAR00158
   butyryl-CoA [mitochondria] + L-carnitine [cytosol] <-> butyryl-CoA [cytosol] + L-carnitine [mitochondria]
   Genes: ELOVL5 or AGPAT4 or PNPLA3 or TAFAZZIN or LPCAT3 or LPGAT1 or MBOAT7 or ESCO1 or MBOAT2 or EGFR or OXSM or AGPAT3 or SLC33A1 or ELOVL6 or ESCO2 or LPCAT4 or HYAL3 or ELOVL2
   Evidence: PMID 14598172, 6361812, 8132483

1197. MAR00157
   butyryl-CoA [cytosol] -> butyryl-CoA [mitochondria] Closed in the default model.

1198. Transport of Hexadecenoate (N-C16:1) via Carnitine Antiport, Mitochondrial, EC 2.7.1.91
   L-carnitine [mitochondria] + palmitolate [cytosol] -> L-carnitine [cytosol] + palmitolate [mitochondria]
   Evidence: PMID 22041191 Closed in the default model.

1199. MAR02590
   L-carnitine [cytosol] -> L-carnitine [mitochondria]
   Genes: SLC25A20 or SLC22A5
   Evidence: PMID 10460205, 1296165, 16288981, 17466261, 2199597, 6219439, 6361812, 8353366 Closed in the default model.

1200. MAR03026
   L-carnitine [cytosol] <-> L-carnitine [peroxisome]
   Genes: SLC22A5
   Evidence: PMID 10460205, 1296165, 16288981, 17466261, 2199597, 6219439, 6361812, 8353366

1201. Esterification of Butyrylcoa to Butyrylcarnitine for Transport
   butyryl-CoA + L-carnitine <-> CoA + O-butanoylcarnitine  (peroxisome)
   Genes: CROT
   Evidence: PMID 11356164, 15492013

1202. Transport of Bytyrylcarnitine from Peroxisomes
   O-butanoylcarnitine [peroxisome] <-> O-butanoylcarnitine [cytosol]
   Genes: SLC25A20
   Evidence: PMID 11257506

1203. Transport of Bytyrylcarnitine into Mitochondrial Matrix
   O-butanoylcarnitine [cytosol] -> O-butanoylcarnitine [mitochondria]
   Genes: SLC25A20
   Evidence: PMID 11257506 Closed in the default model.

1204. Transport of Butyryl Carnitine
   O-butanoylcarnitine [extracellular] <-> O-butanoylcarnitine [cytosol]

1205. Esterification of Of Hexanoylcoa for Transport into Cytosol
   hexanoyl-CoA + L-carnitine -> CoA + Hexanoyl Carnitine  (peroxisome)
   Genes: CROT
   Evidence: PMID 15492013 Closed in the default model.

1206. Transport of Hexanoylcarnitine into Cytosol
   Hexanoyl Carnitine [peroxisome] -> Hexanoyl Carnitine [cytosol]
   Genes: SLC25A20
   Evidence: PMID 11257506 Closed in the default model.

1207. Transport of Hexanoyl Carnitine
   Hexanoyl Carnitine [extracellular] <-> Hexanoyl Carnitine [cytosol]

1208. MAR02777
   L-carnitine [cytosol] -> L-carnitine [endoplasmic reticulum]
   Genes: SLC22A5
   Evidence: PMID 10460205, 1296165, 16288981, 17466261, 2199597, 6219439, 6361812, 8353366 Closed in the default model.

1209. Utilized Transport
   arachidonate [cytosol] + L-carnitine [endoplasmic reticulum] -> arachidonate [endoplasmic reticulum] + L-carnitine [cytosol]
   Evidence: PMID 17466261 Closed in the default model.

1210. Intracellular Transport
   arachidonate [cytosol] <-> arachidonate [endoplasmic reticulum]

1211. L-Carnitine Outward Transport (H+ Antiport)
   H+ [extracellular] + L-carnitine [cytosol] -> H+ [cytosol] + L-carnitine [extracellular]
   Genes: SLC22A4
   Evidence: PMID 12883891 Closed in the default model.

1212. Transport of Hexadecenoate (N-C16:1) via Carnitine Antiport, EC 2.7.8.27
   L-carnitine [extracellular] + palmitolate [cytosol] <-> L-carnitine [cytosol] + palmitolate [extracellular]
   Evidence: PMID 22041191

1213. Facilitated Diffusion
   L-carnitine [cytosol] + L-palmitoylcarnitine [peroxisome] -> L-carnitine [peroxisome] + L-palmitoylcarnitine [cytosol]
   Evidence: PMID 14598172, 1735445, 18406340, 1988962, 2351134, 2355017, 6361812, 7892212, 8132483 Closed in the default model.

1214. Transport of L-Palmitoylcarnitine
   L-palmitoylcarnitine [cytosol] + Na+ [cytosol] -> Na+ [extracellular] + L-palmitoylcarnitine [extracellular]
   Genes: SLC22A5 Closed in the default model.

1215. Transport of L-Palmitoylcarnitine
   L-palmitoylcarnitine [extracellular] <-> L-palmitoylcarnitine [cytosol]

1216. Facilitated Diffusion
   L-carnitine [cytosol] + linoleic-carnitine [peroxisome] -> L-carnitine [peroxisome] + linoleic-carnitine [cytosol]
   Evidence: PMID 14598172, 1735445, 18406340, 1988962, 2351134, 2355017, 6361812, 7892212, 8132483 Closed in the default model.

1217. Transport of Linoleyl Carnitine, Sodium Symport, EC 3.1.1.4
   linoleic-carnitine [cytosol] + Na+ [cytosol] -> Na+ [extracellular] + linoleic-carnitine [extracellular] Closed in the default model.

1218. Transport of Linoleyl Carnitine
   linoleic-carnitine [extracellular] <-> linoleic-carnitine [cytosol]

1219. Transport of Linoleyl Carnitine, Diffusion
   linoleic-carnitine [cytosol] -> linoleic-carnitine [extracellular] Closed in the default model.

1220. Facilitated Diffusion
   L-carnitine [cytosol] + arachidonyl-carnitine [peroxisome] -> arachidonyl-carnitine [cytosol] + L-carnitine [peroxisome]
   Evidence: PMID 14598172, 1735445, 18406340, 1988962, 2351134, 2355017, 6361812, 7892212, 8132483 Closed in the default model.

1221. Utilized Transport
   L-carnitine [endoplasmic reticulum] + palmitate [cytosol] <-> L-carnitine [cytosol] + palmitate [endoplasmic reticulum]
   Evidence: PMID 17466261

1222. Utilized Transport
   L-carnitine [endoplasmic reticulum] + oleate [cytosol] <-> L-carnitine [cytosol] + oleate [endoplasmic reticulum]
   Evidence: PMID 17466261

1223. Utilized Transport
   L-carnitine [endoplasmic reticulum] + stearidonic acid [cytosol] <-> L-carnitine [cytosol] + stearidonic acid [endoplasmic reticulum]
   Evidence: PMID 17466261

1224. Utilized Transport
   L-carnitine [endoplasmic reticulum] + linoleate [cytosol] <-> L-carnitine [cytosol] + linoleate [endoplasmic reticulum]
   Evidence: PMID 17466261

1225. Utilized Transport
   gamma-linolenate [endoplasmic reticulum] + L-carnitine [cytosol] -> gamma-linolenate [cytosol] + L-carnitine [endoplasmic reticulum]
   Evidence: PMID 17466261 Closed in the default model.

1226. MAR00403
   ATP [cytosol] + gamma-linolenate [cytosol] + H2O [cytosol] -> ADP [cytosol] + gamma-linolenate [extracellular] + H+ [cytosol] + Pi [cytosol]
   Genes: ABCA1
   Evidence: PMID 16858612

1227. MAR00016
   0.0001 (10Z)-heptadecenoic acid + 0.0023 (11Z,14Z)-eicosadienoic acid + 0.0003 (11Z,14Z,17Z)-eicosatrienoic acid + 0.0002 (13Z)-eicosenoic acid + 0.003 (13Z)-octadecenoic acid + 0.0001 (13Z,16Z)-docosadienoic acid + 0.0001 (4Z,7Z,10Z,13Z,16Z)-DPA + 0.0001 (6Z,9Z)-octadecadienoic acid + 0.0001 (6Z,9Z,12Z,15Z,18Z)-TPA + 0.0001 (6Z,9Z,12Z,15Z,18Z,21Z)-THA + 0.0001 (7Z)-octadecenoic acid + 0.0004 (7Z)-tetradecenoic acid + 0.0023 (9E)-tetradecenoic acid + 0.0001 (9Z,12Z,15Z,18Z)-TTA + 0.0001 (9Z,12Z,15Z,18Z,21Z)-TPA + 0.0001 10,13,16,19-docosatetraenoic acid + 0.0001 10,13,16-docosatriynoic acid + 0.0001 12,15,18,21-tetracosatetraenoic acid + 0.0001 13,16,19-docosatrienoic acid + 0.0045 7-palmitoleic acid + 0.0002 8,11-eicosadienoic acid + 0.001 9-eicosenoic acid + 0.0037 9-heptadecylenic acid + 0.0008 adrenic acid + 0.0051 arachidonate + 0.0002 behenic acid + 0.0001 cerotic acid + 0.0001 cis-cetoleic acid + 0.0002 cis-erucic acid + 0.0046 cis-gondoic acid + 0.0204 cis-vaccenic acid + 0.0012 DHA + 0.0021 dihomo-gamma-linolenate + 0.0009 DPA + 0.0009 eicosanoate + 0.0001 elaidate + 0.0009 EPA + 0.0005 gamma-linolenate + 0.0001 henicosanoic acid + 0.0061 lauric acid + 0.0001 lignocerate + 0.1573 linoleate + 0.0073 linolenate + 0.0001 margaric acid + 0.0001 mead acid + 0.035 myristic acid + 0.0001 nervonic acid + 0.0001 nonadecylic acid + 0.383 oleate + 0.0004 omega-3-arachidonic acid + 0.2478 palmitate + 0.0395 palmitolate + 0.0039 pentadecylic acid + 0.0001 physeteric acid + 0.0613 stearate + 0.0001 stearidonic acid + 0.0001 tricosanoic acid + 0.0001 tridecylic acid + 0.0001 ximenic acid -> NEFA blood pool out  (extracellular) Closed in the default model.

1228. MAR00400
   gamma-linolenate [extracellular] -> gamma-linolenate [cytosol]
   Genes: SLC27A6 or FABP3 or SLC27A1 or CD36 or SLC27A3 or FABP2 or FABP1 or FABP7 or FABP5 or SLC27A4 or FABP6 or FABP4 or FABP12 or FABP9
   Evidence: PMID 12883891, 12856180, 11023036, 1554704, 18021224, 4553030, 793184, 8725559, 8781017, 12739169 Closed in the default model.

1229. Utilized Transport
   L-carnitine [endoplasmic reticulum] + palmitolate [cytosol] <-> L-carnitine [cytosol] + palmitolate [endoplasmic reticulum]
   Evidence: PMID 17466261

1230. Utilized Transport
   L-carnitine [cytosol] + linolenate [endoplasmic reticulum] -> L-carnitine [endoplasmic reticulum] + linolenate [cytosol]
   Evidence: PMID 17466261 Closed in the default model.

1231. MAR00351
   ATP [cytosol] + H2O [cytosol] + linolenate [cytosol] -> ADP [cytosol] + H+ [cytosol] + linolenate [extracellular] + Pi [cytosol]
   Genes: ABCA1
   Evidence: PMID 16858612 Closed in the default model.

1232. MAR00348
   linolenate [extracellular] -> linolenate [cytosol]
   Genes: SLC27A6 or FABP3 or SLC27A1 or CD36 or SLC27A3 or FABP2 or FABP1 or FABP7 or FABP5 or SLC27A4 or FABP6 or FABP4 or FABP12 or FABP9
   Evidence: PMID 12883891, 12856180, 11023036, 1554704, 18021224, 4553030, 793184, 8725559, 8781017, 12739169

1233. Utilized Transport
   dihomo-gamma-linolenate [endoplasmic reticulum] + L-carnitine [cytosol] -> dihomo-gamma-linolenate [cytosol] + L-carnitine [endoplasmic reticulum]
   Evidence: PMID 17466261 Closed in the default model.

1234. MAR00407
   ATP [cytosol] + dihomo-gamma-linolenate [cytosol] + H2O [cytosol] -> ADP [cytosol] + dihomo-gamma-linolenate [extracellular] + H+ [cytosol] + Pi [cytosol]
   Genes: ABCA1
   Evidence: PMID 16858612 Closed in the default model.

1235. MAR00404
   dihomo-gamma-linolenate [extracellular] -> dihomo-gamma-linolenate [cytosol]
   Genes: SLC27A6 or FABP3 or SLC27A1 or CD36 or SLC27A3 or FABP2 or FABP1 or FABP7 or FABP5 or SLC27A4 or FABP6 or FABP4 or FABP12 or FABP9
   Evidence: PMID 12856180, 12883891, 11023036, 1554704, 18021224, 4553030, 793184, 8725559, 8781017, 12739169

1236. Transport of Octadecenoyl Coeznyme A into the Enterocytes
   2 oleate [cytosol] <-> 2 oleate [endoplasmic reticulum]
   Genes: FABP1
   Evidence: PMID 9555061, 18511927, 9054409, 9082452, 19019918

1237. Palmitate Er Export
   palmitate [endoplasmic reticulum] -> palmitate [cytosol] Closed in the default model.

1238. MAR00224
   ATP [cytosol] + H2O [cytosol] + palmitate [cytosol] -> ADP [cytosol] + H+ [cytosol] + palmitate [extracellular] + Pi [cytosol]
   Genes: ABCA1
   Evidence: PMID 16858612 Closed in the default model.

1239. MAR00216
   palmitate [extracellular] -> palmitate [cytosol]
   Genes: SLC27A6 or FABP3 or SLC27A1 or CD36 or SLC27A3 or FABP2 or FABP1 or FABP7 or FABP5 or SLC27A4 or FABP6 or FABP4 or FABP12 or FABP9
   Evidence: PMID 12883891, 12856180, 11023036, 1554704, 18021224, 4553030, 793184, 8725559, 8781017, 12739169 Closed in the default model.

1240. ATP-Binding Cassette (ABC) Tcdb:3.A.1.203.3
   ATP [cytosol] + H2O [cytosol] + palmitate [cytosol] -> ADP [cytosol] + H+ [cytosol] + palmitate [peroxisome] + Pi [cytosol]
   Genes: ABCD1
   Evidence: PMID 18619829 Closed in the default model.

1241. MAR09678
   palmitate [peroxisome] -> palmitate [cytosol] Closed in the default model.

1242. MAR08939, EC 6.2.1.-
   Na+ [extracellular] + palmitate [extracellular] -> Na+ [cytosol] + palmitate [cytosol]
   Genes: SLC27A6 or SLC27A1 or SLC27A3 or SLC27A4 Closed in the default model.

1243. Transport of Hexadecanoate
   ATP [cytosol] + CoA [cytosol] + palmitate [extracellular] -> AMP [cytosol] + palmitoyl-CoA [cytosol] + PPi [cytosol]
   Genes: SLC27A4
   Evidence: PMID 10518211, 20086080, 12856180, 26635907 Closed in the default model.

1244. MAR03011
   ATP [cytosol] + H2O [cytosol] + palmitoyl-CoA [cytosol] -> ADP [cytosol] + H+ [cytosol] + palmitoyl-CoA [peroxisome] + Pi [cytosol]
   Genes: IDH3G or PDZD4 or ABCD1 or SLC6A8 or PNCK or DUSP9 or SSR4 or SRPK3 or BCAP31 or PLXNB3 or L1CAM
   Evidence: PMID 18619829 Closed in the default model.

1245. Fatty Acid Intracellular Transport
   palmitoyl-CoA [cytosol] <-> palmitoyl-CoA [peroxisome]

1246. Transport of Palmitoyl Coenzyme A
   2 palmitoyl-CoA [cytosol] <-> 2 palmitoyl-CoA [endoplasmic reticulum]
   Genes: FABP1
   Evidence: PMID 9555061, 18511927, 9054409, 9082452, 19019918

1247. MAR00225
   palmitolate [extracellular] -> palmitolate [cytosol]
   Genes: SLC27A6 or FABP3 or SLC27A1 or CD36 or SLC27A3 or FABP2 or FABP1 or FABP7 or FABP5 or SLC27A4 or FABP6 or FABP4 or FABP12 or FABP9
   Evidence: PMID 12856180, 12883891, 11023036, 1554704, 18021224, 4553030, 793184, 8725559, 8781017, 12739169 Closed in the default model.

1248. MAR00231
   ATP [cytosol] + H2O [cytosol] + palmitolate [cytosol] -> ADP [cytosol] + H+ [cytosol] + palmitolate [extracellular] + Pi [cytosol]
   Genes: ABCA1
   Evidence: PMID 16858612 Closed in the default model.

1249. MAR06270
   prostaglandin F1alpha [cytosol] -> prostaglandin F1alpha [extracellular]
   Genes: SLC22A10
   Evidence: PMID 12883891, 12856180, 11023036, 1554704, 18021224, 4553030, 793184, 8725559, 8781017, 12739169 Closed in the default model.

1250. MAR06196
   glutathionyl-leukotriene C4 [cytosol] + HCO3- [cytosol] + prostaglandin F1alpha [extracellular] -> glutathionyl-leukotriene C4 [extracellular] + HCO3- [extracellular] + prostaglandin F1alpha [cytosol]
   Genes: SLCO1B1
   Evidence: PMID 14579113, 11076396 Closed in the default model.

1251. MAR06197
   HCO3- [cytosol] + prostaglandin F1alpha [extracellular] + S-glutathionyl-2-4-dinitrobenzene [cytosol] -> HCO3- [extracellular] + prostaglandin F1alpha [cytosol] + S-glutathionyl-2-4-dinitrobenzene [extracellular]
   Genes: SLCO1B1
   Evidence: PMID 14579113, 11076396 Closed in the default model.

1252. MAR06198
   HCO3- [cytosol] + prostaglandin F1alpha [extracellular] + S-glutathionyl-ethacrynic acid [cytosol] -> HCO3- [extracellular] + prostaglandin F1alpha [cytosol] + S-glutathionyl-ethacrynic acid [extracellular]
   Genes: SLCO1B1
   Evidence: PMID 14579113, 11076396 Closed in the default model.

1253. MAR01331
   prostaglandin D2 [cytosol] <-> prostaglandin D2 [endoplasmic reticulum]

1254. MAR06262
   prostaglandin B2 [cytosol] -> prostaglandin B2 [extracellular]
   Genes: SLC22A10
   Evidence: PMID 12883891, 12856180, 11023036, 1554704, 18021224, 4553030, 793184, 8725559, 8781017, 12739169 Closed in the default model.

1255. MAR06172
   glutathionyl-leukotriene C4 [cytosol] + HCO3- [cytosol] + prostaglandin B2 [extracellular] -> glutathionyl-leukotriene C4 [extracellular] + HCO3- [extracellular] + prostaglandin B2 [cytosol]
   Genes: SLCO1B1
   Evidence: PMID 14579113, 11076396 Closed in the default model.

1256. MAR06173
   HCO3- [cytosol] + prostaglandin B2 [extracellular] + S-glutathionyl-2-4-dinitrobenzene [cytosol] -> HCO3- [extracellular] + prostaglandin B2 [cytosol] + S-glutathionyl-2-4-dinitrobenzene [extracellular]
   Genes: SLCO1B1
   Evidence: PMID 14579113, 11076396 Closed in the default model.

1257. MAR06174
   HCO3- [cytosol] + prostaglandin B2 [extracellular] + S-glutathionyl-ethacrynic acid [cytosol] -> HCO3- [extracellular] + prostaglandin B2 [cytosol] + S-glutathionyl-ethacrynic acid [extracellular]
   Genes: SLCO1B1
   Evidence: PMID 14579113, 11076396 Closed in the default model.

1258. MAR06256
   leukotriene F4 [cytosol] -> leukotriene F4 [extracellular]
   Genes: SLC22A10
   Evidence: PMID 12883891, 12856180, 11023036, 1554704, 18021224, 4553030, 793184, 8725559, 8781017, 12739169 Closed in the default model.

1259. MAR06157
   glutathionyl-leukotriene C4 [cytosol] + HCO3- [cytosol] + leukotriene F4 [extracellular] -> glutathionyl-leukotriene C4 [extracellular] + HCO3- [extracellular] + leukotriene F4 [cytosol]
   Genes: SLCO1B1
   Evidence: PMID 14579113, 11076396 Closed in the default model.

1260. MAR06158
   HCO3- [cytosol] + leukotriene F4 [extracellular] + S-glutathionyl-2-4-dinitrobenzene [cytosol] -> HCO3- [extracellular] + leukotriene F4 [cytosol] + S-glutathionyl-2-4-dinitrobenzene [extracellular]
   Genes: SLCO1B1
   Evidence: PMID 14579113, 11076396 Closed in the default model.

1261. MAR06159
   HCO3- [cytosol] + leukotriene F4 [extracellular] + S-glutathionyl-ethacrynic acid [cytosol] -> HCO3- [extracellular] + leukotriene F4 [cytosol] + S-glutathionyl-ethacrynic acid [extracellular]
   Genes: SLCO1B1
   Evidence: PMID 14579113, 11076396 Closed in the default model.

1262. MAR06255
   leukotriene B4 [cytosol] -> leukotriene B4 [extracellular]
   Genes: SLC22A10
   Evidence: PMID 12883891, 12856180, 11023036, 1554704, 18021224, 4553030, 793184, 8725559, 8781017, 12739169 Closed in the default model.

1263. MAR06151
   glutathionyl-leukotriene C4 [cytosol] + HCO3- [cytosol] + leukotriene B4 [extracellular] -> glutathionyl-leukotriene C4 [extracellular] + HCO3- [extracellular] + leukotriene B4 [cytosol]
   Genes: SLCO1B1
   Evidence: PMID 14579113, 11076396 Closed in the default model.

1264. MAR01104
   leukotriene B4 [cytosol] <-> leukotriene B4 [peroxisome]

1265. MAR08915
   leukotriene B4 [cytosol] <-> leukotriene B4 [endoplasmic reticulum]

1266. MAR06152
   HCO3- [cytosol] + leukotriene B4 [extracellular] + S-glutathionyl-2-4-dinitrobenzene [cytosol] -> HCO3- [extracellular] + leukotriene B4 [cytosol] + S-glutathionyl-2-4-dinitrobenzene [extracellular]
   Genes: SLCO1B1
   Evidence: PMID 14579113, 11076396 Closed in the default model.

1267. MAR06153
   HCO3- [cytosol] + leukotriene B4 [extracellular] + S-glutathionyl-ethacrynic acid [cytosol] -> HCO3- [extracellular] + leukotriene B4 [cytosol] + S-glutathionyl-ethacrynic acid [extracellular]
   Genes: SLCO1B1
   Evidence: PMID 14579113, 11076396 Closed in the default model.

1268. MAR08632
   bilirubin-monoglucuronoside [extracellular] + HCO3- [cytosol] -> bilirubin-monoglucuronoside [cytosol] + HCO3- [extracellular]
   Genes: SLCO1B3 or SLCO1B1 Closed in the default model.

1269. MAR05443
   ATP [cytosol] + glutathionyl-leukotriene C4 [cytosol] + H2O [cytosol] -> ADP [cytosol] + glutathionyl-leukotriene C4 [extracellular] + H+ [cytosol] + Pi [cytosol]
   Genes: ABCC5 Closed in the default model.

1270. MAR06123
   arachidonate [extracellular] + glutathionyl-leukotriene C4 [cytosol] + HCO3- [cytosol] -> arachidonate [cytosol] + glutathionyl-leukotriene C4 [extracellular] + HCO3- [extracellular]
   Genes: SLCO1B1
   Evidence: PMID 14579113, 11076396 Closed in the default model.

1271. MAR00411
   arachidonate [cytosol] + ATP [cytosol] + H2O [cytosol] -> ADP [cytosol] + arachidonate [extracellular] + H+ [cytosol] + Pi [cytosol]
   Genes: ABCA1
   Evidence: PMID 16858612 Closed in the default model.

1272. MAR00408
   arachidonate [extracellular] -> arachidonate [cytosol]
   Genes: SLC27A6 or FABP3 or SLC27A1 or CD36 or SLC27A3 or FABP2 or FABP1 or FABP7 or FABP5 or SLC27A4 or FABP6 or FABP4 or FABP12 or FABP9
   Evidence: PMID 12883891, 12856180, 11023036, 1554704, 18021224, 4553030, 793184, 8725559, 8781017, 12739169

1273. MAR00984
   arachidonate [cytosol] <-> arachidonate [nucleus]

1274. ATP-Binding Cassette (ABC) Tcdb:3.A.1.203.3
   arachidonate [cytosol] + ATP [cytosol] + H2O [cytosol] -> ADP [cytosol] + arachidonate [peroxisome] + H+ [cytosol] + Pi [cytosol]
   Genes: ABCD1
   Evidence: PMID 18619829

1275. MAR06124
   arachidonate [extracellular] + HCO3- [cytosol] + S-glutathionyl-2-4-dinitrobenzene [cytosol] -> arachidonate [cytosol] + HCO3- [extracellular] + S-glutathionyl-2-4-dinitrobenzene [extracellular]
   Genes: SLCO1B1
   Evidence: PMID 14579113, 11076396 Closed in the default model.

1276. MAR06125
   arachidonate [extracellular] + HCO3- [cytosol] + S-glutathionyl-ethacrynic acid [cytosol] -> arachidonate [cytosol] + HCO3- [extracellular] + S-glutathionyl-ethacrynic acid [extracellular]
   Genes: SLCO1B1
   Evidence: PMID 14579113, 11076396 Closed in the default model.

1277. MAR06218
   arachidonate [extracellular] + GSH [cytosol] + HCO3- [cytosol] -> arachidonate [cytosol] + GSH [extracellular] + HCO3- [extracellular]
   Genes: SLCO2A1
   Evidence: PMID 11076394, 11076396, 14579113 Closed in the default model.

1278. MAR08943, EC 6.2.1.-
   arachidonate [extracellular] + Na+ [extracellular] -> arachidonate [cytosol] + Na+ [cytosol]
   Genes: SLC27A6 or SLC27A1 or SLC27A3 or SLC27A4 Closed in the default model.

1279. Arachidonate (N-C18:1) Transport by FATP
   arachidonate [extracellular] + ATP [cytosol] + CoA [cytosol] -> AMP [cytosol] + arachidonyl-CoA [cytosol] + PPi [cytosol]
   Genes: SLC27A1 or SLC27A4

1280. MAR03014
   arachidonyl-CoA [cytosol] + ATP [cytosol] + H2O [cytosol] -> ADP [cytosol] + arachidonyl-CoA [peroxisome] + H+ [cytosol] + Pi [cytosol]
   Genes: IDH3G or PDZD4 or ABCD1 or SLC6A8 or PNCK or DUSP9 or SSR4 or SRPK3 or BCAP31 or PLXNB3 or L1CAM
   Evidence: PMID 18619829 Closed in the default model.

1281. Fatty Acid Intracellular Transport, EC 2.3.1.21
   arachidonyl-CoA [cytosol] <-> arachidonyl-CoA [peroxisome]

1282. MAR06130
   estrone 3-sulfate [extracellular] + glutathionyl-leukotriene C4 [cytosol] + HCO3- [cytosol] -> estrone 3-sulfate [cytosol] + glutathionyl-leukotriene C4 [extracellular] + HCO3- [extracellular]
   Genes: SLCO1B1
   Evidence: PMID 14579113, 11076396 Closed in the default model.

1283. MAR06133
   dehydroepiandrosterone sulfate [extracellular] + glutathionyl-leukotriene C4 [cytosol] + HCO3- [cytosol] -> dehydroepiandrosterone sulfate [cytosol] + glutathionyl-leukotriene C4 [extracellular] + HCO3- [extracellular]
   Genes: SLCO1B1
   Evidence: PMID 14579113, 11076396 Closed in the default model.

1284. MAR07951
   dehydroepiandrosterone sulfate [cytosol] -> dehydroepiandrosterone sulfate [endoplasmic reticulum] Closed in the default model.

1285. Dhea Transport by ABCa11
   ATP [cytosol] + dehydroepiandrosterone sulfate [cytosol] + H2O [cytosol] -> ADP [cytosol] + dehydroepiandrosterone sulfate [extracellular] + H+ [cytosol] + Pi [cytosol]
   Genes: ABCC11 Closed in the default model.

1286. MAR06134
   dehydroepiandrosterone sulfate [extracellular] + HCO3- [cytosol] + S-glutathionyl-2-4-dinitrobenzene [cytosol] -> dehydroepiandrosterone sulfate [cytosol] + HCO3- [extracellular] + S-glutathionyl-2-4-dinitrobenzene [extracellular]
   Genes: SLCO1B1
   Evidence: PMID 14579113, 11076396 Closed in the default model.

1287. MAR06135
   dehydroepiandrosterone sulfate [extracellular] + HCO3- [cytosol] + S-glutathionyl-ethacrynic acid [cytosol] -> dehydroepiandrosterone sulfate [cytosol] + HCO3- [extracellular] + S-glutathionyl-ethacrynic acid [extracellular]
   Genes: SLCO1B1
   Evidence: PMID 14579113, 11076396 Closed in the default model.

1288. MAR06249
   dehydroepiandrosterone sulfate [extracellular] -> dehydroepiandrosterone sulfate [cytosol]
   Genes: ABCC11 or SLCO2B1
   Evidence: PMID 12883891, 12856180, 11023036, 1554704, 18021224, 4553030, 793184, 8725559, 8781017, 12739169

1289. MAR08847
   dehydroepiandrosterone sulfate [extracellular] + HCO3- [cytosol] -> dehydroepiandrosterone sulfate [cytosol] + HCO3- [extracellular]
   Genes: SLCO1A2 or SLCO1B3 or SLCO1B1 or SLCO2B1 Closed in the default model.

1290. MAR06139
   glutathionyl-leukotriene C4 [cytosol] + HCO3- [cytosol] + LTD4 [extracellular] -> glutathionyl-leukotriene C4 [extracellular] + HCO3- [extracellular] + LTD4 [cytosol]
   Genes: SLCO1B1
   Evidence: PMID 14579113, 11076396 Closed in the default model.

1291. MAR06251
   LTD4 [cytosol] -> LTD4 [extracellular]
   Evidence: PMID 12883891, 12856180, 11023036, 1554704, 18021224, 4553030, 793184, 8725559, 8781017, 12739169 Closed in the default model.

1292. MAR06140
   HCO3- [cytosol] + LTD4 [extracellular] + S-glutathionyl-2-4-dinitrobenzene [cytosol] -> HCO3- [extracellular] + LTD4 [cytosol] + S-glutathionyl-2-4-dinitrobenzene [extracellular]
   Genes: SLCO1B1
   Evidence: PMID 14579113, 11076396 Closed in the default model.

1293. MAR08553
   LTD4 [cytosol] -> LTD4 [endoplasmic reticulum] Closed in the default model.

1294. MAR06141
   HCO3- [cytosol] + LTD4 [extracellular] + S-glutathionyl-ethacrynic acid [cytosol] -> HCO3- [extracellular] + LTD4 [cytosol] + S-glutathionyl-ethacrynic acid [extracellular]
   Genes: SLCO1B1
   Evidence: PMID 14579113, 11076396 Closed in the default model.

1295. MAR06148
   glutathionyl-leukotriene C4 [cytosol] + HCO3- [cytosol] + leukotriene A4 [extracellular] -> glutathionyl-leukotriene C4 [extracellular] + HCO3- [extracellular] + leukotriene A4 [cytosol]
   Genes: SLCO1B1
   Evidence: PMID 14579113, 11076396 Closed in the default model.

1296. MAR06254
   leukotriene A4 [cytosol] -> leukotriene A4 [extracellular]
   Genes: SLC22A10
   Evidence: PMID 12883891, 12856180, 11023036, 1554704, 18021224, 4553030, 793184, 8725559, 8781017, 12739169 Closed in the default model.

1297. MAR06149
   HCO3- [cytosol] + leukotriene A4 [extracellular] + S-glutathionyl-2-4-dinitrobenzene [cytosol] -> HCO3- [extracellular] + leukotriene A4 [cytosol] + S-glutathionyl-2-4-dinitrobenzene [extracellular]
   Genes: SLCO1B1
   Evidence: PMID 14579113, 11076396 Closed in the default model.

1298. MAR01094
   leukotriene A4 [cytosol] -> leukotriene A4 [nucleus] Closed in the default model.

1299. MAR08914
   leukotriene A4 [cytosol] -> leukotriene A4 [endoplasmic reticulum] Closed in the default model.

1300. MAR06150
   HCO3- [cytosol] + leukotriene A4 [extracellular] + S-glutathionyl-ethacrynic acid [cytosol] -> HCO3- [extracellular] + leukotriene A4 [cytosol] + S-glutathionyl-ethacrynic acid [extracellular]
   Genes: SLCO1B1
   Evidence: PMID 14579113, 11076396 Closed in the default model.

1301. MAR06221
   GSH [cytosol] + HCO3- [cytosol] + leukotriene A4 [extracellular] -> GSH [extracellular] + HCO3- [extracellular] + leukotriene A4 [cytosol]
   Genes: SLCO2A1
   Evidence: PMID 11076394, 11076396, 14579113 Closed in the default model.

1302. MAR06163
   glutathionyl-leukotriene C4 [cytosol] + HCO3- [cytosol] + prostaglandin A1 [extracellular] -> glutathionyl-leukotriene C4 [extracellular] + HCO3- [extracellular] + prostaglandin A1 [cytosol]
   Genes: SLCO1B1
   Evidence: PMID 14579113, 11076396 Closed in the default model.

1303. MAR06259
   prostaglandin A1 [cytosol] <-> prostaglandin A1 [extracellular]
   Genes: SLC22A10
   Evidence: PMID 12883891, 12856180, 11023036, 1554704, 18021224, 4553030, 793184, 8725559, 8781017, 12739169

1304. MAR06164
   HCO3- [cytosol] + prostaglandin A1 [extracellular] + S-glutathionyl-2-4-dinitrobenzene [cytosol] -> HCO3- [extracellular] + prostaglandin A1 [cytosol] + S-glutathionyl-2-4-dinitrobenzene [extracellular]
   Genes: SLCO1B1
   Evidence: PMID 14579113, 11076396 Closed in the default model.

1305. MAR06165
   HCO3- [cytosol] + prostaglandin A1 [extracellular] + S-glutathionyl-ethacrynic acid [cytosol] -> HCO3- [extracellular] + prostaglandin A1 [cytosol] + S-glutathionyl-ethacrynic acid [extracellular]
   Genes: SLCO1B1
   Evidence: PMID 14579113, 11076396 Closed in the default model.

1306. MAR06224
   GSH [cytosol] + HCO3- [cytosol] + prostaglandin A1 [extracellular] -> GSH [extracellular] + HCO3- [extracellular] + prostaglandin A1 [cytosol]
   Genes: SLCO2A1
   Evidence: PMID 11076394, 11076396, 14579113 Closed in the default model.

1307. MAR06166
   glutathionyl-leukotriene C4 [cytosol] + HCO3- [cytosol] + prostaglandin A2 [extracellular] -> glutathionyl-leukotriene C4 [extracellular] + HCO3- [extracellular] + prostaglandin A2 [cytosol]
   Genes: SLCO1B1
   Evidence: PMID 14579113, 11076396 Closed in the default model.

1308. MAR06260
   prostaglandin A2 [cytosol] <-> prostaglandin A2 [extracellular]
   Evidence: PMID 12883891, 12856180, 11023036, 1554704, 18021224, 4553030, 793184, 8725559, 8781017, 12739169

1309. MAR06167
   HCO3- [cytosol] + prostaglandin A2 [extracellular] + S-glutathionyl-2-4-dinitrobenzene [cytosol] -> HCO3- [extracellular] + prostaglandin A2 [cytosol] + S-glutathionyl-2-4-dinitrobenzene [extracellular]
   Genes: SLCO1B1
   Evidence: PMID 14579113, 11076396 Closed in the default model.

1310. Transport of Prostaglandin A2, Lactate Antiport
   L-lactate [extracellular] + prostaglandin A2 [cytosol] -> L-lactate [cytosol] + prostaglandin A2 [extracellular]
   Evidence: PMID 11997326 Closed in the default model.

1311. MAR06018
   L-lactate [cytosol] + pyruvate [extracellular] -> L-lactate [extracellular] + pyruvate [cytosol]
   Genes: SLC16A8 or SLC16A6 or SLC16A7 or SLC16A3 or SLC16A1 or SLC16A4 or SLC16A5
   Evidence: PMID 12739169 Closed in the default model.

1312. MAR05998
   H+ [extracellular] + L-lactate [extracellular] -> H+ [cytosol] + L-lactate [cytosol]
   Genes: SLC16A8 or SLC16A6 or SLC16A7 or SLC16A3 or SLC16A1 or SLC16A4 or SLC16A5
   Evidence: PMID 12739169, 18305372 Closed in the default model.

1313. MAR06042
   L-lactate [cytosol] + propanoate [extracellular] -> L-lactate [extracellular] + propanoate [cytosol]
   Genes: SLC16A8 or SLC16A6 or SLC16A7 or SLC16A3 or SLC16A1 or SLC16A4 or SLC16A5
   Evidence: PMID 12739169 Closed in the default model.

1314. MAR06011
   2-hydroxybutyrate [cytosol] + L-lactate [extracellular] -> 2-hydroxybutyrate [extracellular] + L-lactate [cytosol]
   Genes: SLC16A8 or SLC16A6 or SLC16A7 or SLC16A3 or SLC16A1 or SLC16A4 or SLC16A5
   Evidence: PMID 12739169 Closed in the default model.

1315. MAR06048
   butyrate [extracellular] + L-lactate [cytosol] -> butyrate [cytosol] + L-lactate [extracellular]
   Genes: SLC16A8 or SLC16A6 or SLC16A7 or SLC16A3 or SLC16A1 or SLC16A4 or SLC16A5
   Evidence: PMID 12739169 Closed in the default model.

1316. MAR06051
   butyrate [cytosol] + retinoate [extracellular] -> butyrate [extracellular] + retinoate [cytosol]
   Genes: SLC16A8 or SLC16A6 or SLC16A7 or SLC16A3 or SLC16A1 or SLC16A4 or SLC16A5
   Evidence: PMID 12739169 Closed in the default model.

1317. MAR06052
   (R)-3-hydroxybutanoate [cytosol] + butyrate [extracellular] -> (R)-3-hydroxybutanoate [extracellular] + butyrate [cytosol]
   Genes: SLC16A8 or SLC16A6 or SLC16A7 or SLC16A3 or SLC16A1 or SLC16A4 or SLC16A5
   Evidence: PMID 12739169 Closed in the default model.

1318. Butyrate Mitochondrial Transport via Proton Symport, Reversible
   butyrate [cytosol] + H+ [cytosol] <-> H+ [mitochondria] + butyrate [mitochondria]
   Genes: SLC16A1

1319. Butyrate Transport via Proton Symport, Reversible
   butyrate [extracellular] + H+ [extracellular] <-> butyrate [cytosol] + H+ [cytosol]
   Genes: SLC16A1
   Evidence: PMID 10510291, 11827462, 12739169, 7835905, 8476015, 9508842, 9649795, 9824713

1320. Butyrate Transport by Smct1
   butyrate [extracellular] + Na+ [extracellular] -> butyrate [cytosol] + Na+ [cytosol]
   Genes: SLC5A8 Closed in the default model.

1321. MAR06050
   (R)-3-hydroxybutanoate [cytosol] + L-lactate [extracellular] -> (R)-3-hydroxybutanoate [extracellular] + L-lactate [cytosol]
   Genes: SLC16A8 or SLC16A6 or SLC16A7 or SLC16A3 or SLC16A1 or SLC16A4 or SLC16A5
   Evidence: PMID 12739169 Closed in the default model.

1322. MAR06049
   L-lactate [cytosol] + retinoate [extracellular] -> L-lactate [extracellular] + retinoate [cytosol]
   Genes: SLC16A8 or SLC16A6 or SLC16A7 or SLC16A3 or SLC16A1 or SLC16A4 or SLC16A5
   Evidence: PMID 12739169 Closed in the default model.

1323. MAR08515
   L-lactate [extracellular] + Na+ [extracellular] -> L-lactate [cytosol] + Na+ [cytosol]
   Genes: SLC5A8 Closed in the default model.

1324. MAR09622
   L-lactate [cytosol] + urate [extracellular] -> L-lactate [extracellular] + urate [cytosol]
   Genes: SLC22A12 Closed in the default model.

1325. Transport of 15-Keto-Prostaglandin F2A, Lactate Antiport, EC 3.1.1.4
   L-lactate [extracellular] + 15-Keto-Prostaglandin F2A [cytosol] <-> L-lactate [cytosol] + 15-Keto-Prostaglandin F2A [extracellular]
   Evidence: PMID 11997326

1326. MAR05411
   H+ [cytosol] + L-lactate [cytosol] <-> H+ [mitochondria] + L-lactate [mitochondria]
   Genes: SLC16A1
   Evidence: PMID 12811560, 18305372

1327. MAR03007
   H+ [cytosol] + L-lactate [cytosol] <-> H+ [peroxisome] + L-lactate [peroxisome]
   Genes: SLC16A1
   Evidence: PMID 12739169, 18305372

1328. Lactate Transport
   L-lactate [peroxisome] -> L-lactate [cytosol]
   Evidence: PMID 17173541 Closed in the default model.

1329. Transport of L-Lactate via Diffusion, Mitochondrial, EC 2.3.1.21
   L-lactate [cytosol] -> L-lactate [mitochondria]
   Genes: AQP9
   Evidence: PMID 12096044, 16126913, 9733774 Closed in the default model.

1330. Transport of 6-Oxo-Prostaglandin F1Alpha, Lactate Antiport
   6-oxo-prostaglandin F1alpha [cytosol] + L-lactate [extracellular] <-> L-lactate [cytosol] + 6-oxo-prostaglandin F1alpha [extracellular]
   Evidence: PMID 11997326

1331. Transport of 15-Deoxy-Pgd2, Antiport with Lactate
   15-deoxy-PGD2 [cytosol] + L-lactate [extracellular] <-> L-lactate [cytosol] + 15-deoxy-PGD2 [extracellular]
   Evidence: PMID 11997326

1332. Transport of Prostaglandin J2, Lactate Antiport
   L-lactate [extracellular] + prostaglandin J2 [cytosol] -> L-lactate [cytosol] + prostaglandin J2 [extracellular]
   Evidence: PMID 11997326 Closed in the default model.

1333. Transport of Prostaglandin J2, Diffusion
   prostaglandin J2 [cytosol] <-> prostaglandin J2 [extracellular]

1334. Transport of Prostaglandin E3, Lactate Antiport
   L-lactate [extracellular] + prostaglandin E3 [cytosol] -> L-lactate [cytosol] + prostaglandin E3 [extracellular]
   Evidence: PMID 11997326 Closed in the default model.

1335. MAR06193
   glutathionyl-leukotriene C4 [cytosol] + HCO3- [cytosol] + prostaglandin E3 [extracellular] -> glutathionyl-leukotriene C4 [extracellular] + HCO3- [extracellular] + prostaglandin E3 [cytosol]
   Genes: SLCO1B1
   Evidence: PMID 14579113, 11076396 Closed in the default model.

1336. MAR06269
   prostaglandin E3 [cytosol] <-> prostaglandin E3 [extracellular]
   Evidence: PMID 12883891, 12856180, 11023036, 1554704, 18021224, 4553030, 793184, 8725559, 8781017, 12739169

1337. MAR06194
   HCO3- [cytosol] + prostaglandin E3 [extracellular] + S-glutathionyl-2-4-dinitrobenzene [cytosol] -> HCO3- [extracellular] + prostaglandin E3 [cytosol] + S-glutathionyl-2-4-dinitrobenzene [extracellular]
   Genes: SLCO1B1
   Evidence: PMID 14579113, 11076396 Closed in the default model.

1338. Transport of Prostaglandin E3, Intracellular
   prostaglandin E3 [nucleus] <-> prostaglandin E3 [cytosol]

1339. MAR06195
   HCO3- [cytosol] + prostaglandin E3 [extracellular] + S-glutathionyl-ethacrynic acid [cytosol] -> HCO3- [extracellular] + prostaglandin E3 [cytosol] + S-glutathionyl-ethacrynic acid [extracellular]
   Genes: SLCO1B1
   Evidence: PMID 14579113, 11076396 Closed in the default model.

1340. MAR06234
   GSH [cytosol] + HCO3- [cytosol] + prostaglandin E3 [extracellular] -> GSH [extracellular] + HCO3- [extracellular] + prostaglandin E3 [cytosol]
   Genes: SLCO2A1
   Evidence: PMID 11076394, 11076396, 14579113 Closed in the default model.